Nostoc-punctiforme (paromita98/RECONSTRUCTION-OF-GENOME-SCALE-METABOLIC-MODEL): 3PG-factor 420 biosynthesis
Organism: Nostoc punctiforme
3 reactions and 2 genes.

1. 4-hydroxyphenylpyruvate:5-amino-6-(D-ribitylamino)uracil 4-hydroxybenzyltransferase (rxn16233_c0), EC 2.5.1.147, 2.5.1.77, 4.3.1.32
   H2O + 4--1-D-Ribitylamino-5-aminouracil + 2 S-Adenosyl-L-methionine + p-hydroxyphenylpyruvate -> 2 H+ + NH3 + 2 L-Methionine + Oxalate + 2 5'-Deoxyadenosine + 7,8-didemethyl-8-hydroxy-5-deazariboflavin  (cytosol)
   Genes: NC_010628_1_5945700_5946605 or NC_010628_1_7679815_7678706

2. rxn42355_c0, EC 2.5.1.147, 2.5.1.77, 4.3.1.32
   4--1-D-Ribitylamino-5-aminouracil + S-Adenosyl-L-methionine + L-Tyrosine -> 2 H+ + L-Methionine + 5'-Deoxyadenosine + Iminoglycine + 1-({5-amino-5-[(4-hydroxyphenyl)methyl]-2,6-dioxo-1,2,5,6-tetrahydropyrimidin-4-yl}amino)-1-deoxy-D-ribitol  (cytosol)
   Genes: NC_010628_1_5945700_5946605 or NC_010628_1_7679815_7678706

3. rxn43368_c0, EC 2.5.1.147, 2.5.1.77, 4.3.1.32
   S-Adenosyl-L-methionine + 1-({5-amino-5-[(4-hydroxyphenyl)methyl]-2,6-dioxo-1,2,5,6-tetrahydropyrimidin-4-yl}amino)-1-deoxy-D-ribitol -> NH3 + L-Methionine + 5'-Deoxyadenosine + 7,8-didemethyl-8-hydroxy-5-deazariboflavin  (cytosol)
   Genes: NC_010628_1_5945700_5946605 or NC_010628_1_7679815_7678706

Genes: NC_010628_1_5945700_5946605, NC_010628_1_7679815_7678706